Transport, Outer Membrane in Escherichia coli (genome 562.61702)
Subsystem of BiGGr 562_61702, a genome-scale metabolic model of Escherichia coli (genome 562.61702). It holds 39 reactions and 21 genes.
The model file names no subsystems; reactions are grouped by the subsystem or pathway that their identifiers have in BiGG, VMH, KEGG or MetaCyc, so a group may be only a fragment of its pathway.

reaction | equation | compartment | EC | gene rule | PMID
Guanine transport via diffusion (extracellular to periplasm) | guanine [extracellular space] ⇌ guanine [periplasm] | several | - | HBOKIJIA_00973 | -
inosine transport via diffusion (extracellular to periplasm) | inosine [extracellular space] ⇌ inosine [periplasm] | several | - | HBOKIJIA_00973 | -
maltoseMaltotriose transport via diffusion (extracellular to periplasm) irreversible | maltose [extracellular space] → maltose [periplasm] | several | - | HBOKIJIA_00167 | -
deoxyuridine transport via diffusion (extracellular to periplasm) | 2'-deoxyuridine [extracellular space] ⇌ 2'-deoxyuridine [periplasm] | several | - | HBOKIJIA_00973 | -
aerobactin secretion (to extracellular) | aerobactinate(3-) [periplasm] + hydron [periplasm] → aerobactinate(3-) [extracellular space] + hydron [cytosol] | several | - | - | -
uridine transport via diffusion (extracellular to periplasm) | uridine [extracellular space] ⇌ uridine [periplasm] | several | - | HBOKIJIA_00973 | -
protoheme transport irreversible out via diffusion (periplasm to extracellular) | ferroheme b(2-) [periplasm] → ferroheme b(2-) [extracellular space] | several | - | - | -
Fatty acid (dodecanoate) transport via facilitated irreversible diffusion (extracellular to periplasm) | dodecanoate [extracellular space] → dodecanoate [periplasm] | several | - | HBOKIJIA_03046 | -
Tetradecanoate transport via facilitated irreversible diffusion (extracellular to periplasm) | tetradecanoate [extracellular space] → tetradecanoate [periplasm] | several | - | HBOKIJIA_03046 | -
Hexadecanoate transport via facilitated irreversible diffusion (extracellular to periplasm) | hexadecanoate [extracellular space] → hexadecanoate [periplasm] | several | - | HBOKIJIA_03046 | -
Octadecanoate transport via facilitated irreversible diffusion (extracellular to periplasm) | octadecanoate [extracellular space] → octadecanoate [periplasm] | several | - | HBOKIJIA_03046 | -
Octadecenoate (n-C18:1) transport via facilitated irreversible diffusion (extracellular to periplasm) | oleate [extracellular space] → oleate [periplasm] | several | - | HBOKIJIA_03046 | -
adenosine transport via diffusion (extracellular to periplasm) | adenosine [extracellular space] ⇌ adenosine [periplasm] | several | - | HBOKIJIA_00973 | -
deoxyadenosine transport via diffusion (extracellular to periplasm) | 2'-deoxyadenosine [extracellular space] ⇌ 2'-deoxyadenosine [periplasm] | several | - | HBOKIJIA_00973 | -
deoxycytidine transport via diffusion (extracellular to periplasm) | 2'-deoxycytidine [extracellular space] ⇌ 2'-deoxycytidine [periplasm] | several | - | HBOKIJIA_00973 | -
N-acetylneuraminate transport via diffusion (extracellular to periplasm) | N-acetyl-beta-neuraminate [extracellular space] ⇌ N-acetyl-beta-neuraminate [periplasm] | several | - | HBOKIJIA_00416 or HBOKIJIA_01546 or HBOKIJIA_02931 | -
copper transport out via proton antiport | copper(1+) [cytosol] + hydron [extracellular space] → copper(1+) [extracellular space] + hydron [cytosol] | several | - | HBOKIJIA_01119 and HBOKIJIA_01121 and HBOKIJIA_01120 and HBOKIJIA_01122 | -
Tetradecenoate transport via facilitated irreversible diffusion (extracellular to periplasm) | myristoleate [extracellular space] → myristoleate [periplasm] | several | - | HBOKIJIA_03046 | -
Hexadecenoate transport via facilitated irreversible diffusion (extracellular to periplasm) | palmitoleate [extracellular space] → palmitoleate [periplasm] | several | - | HBOKIJIA_03046 | -
myo-inositol phosphate transport via diffusion (extracellular to periplasm) | myo-inositol hexakisphosphate(12-) [extracellular space] → myo-inositol hexakisphosphate(12-) [periplasm] | several | - | - | -
Chloramphenicol transport via TolC system | chloramphenicol [periplasm] + hydron [periplasm] → chloramphenicol [extracellular space] + hydron [cytosol] | several | - | (HBOKIJIA_01027 and HBOKIJIA_03864 and HBOKIJIA_03161) or (HBOKIJIA_01027 and HBOKIJIA_03864 and HBOKIJIA_01026) | -
Minocycline transport via TolC system | hydron [periplasm] + minocycline zwitterion [periplasm] → hydron [cytosol] + minocycline zwitterion [extracellular space] | several | - | (HBOKIJIA_01027 and HBOKIJIA_03864 and HBOKIJIA_03161) or (HBOKIJIA_01027 and HBOKIJIA_03864 and HBOKIJIA_01026) | -
Doxorubicin transport via TolC system | doxorubicin [periplasm] + hydron [periplasm] → doxorubicin [extracellular space] + hydron [cytosol] | several | - | (HBOKIJIA_01027 and HBOKIJIA_03864 and HBOKIJIA_01026) or (HBOKIJIA_01027 and HBOKIJIA_03864 and HBOKIJIA_03161) | -
Tetracycline transport via TolC system | hydron [periplasm] + tetracycline zwitterion [periplasm] → hydron [cytosol] + tetracycline zwitterion [extracellular space] | several | - | (HBOKIJIA_01027 and HBOKIJIA_03864 and HBOKIJIA_03161) or (HBOKIJIA_01027 and HBOKIJIA_03864 and HBOKIJIA_01026) | -
Methane Transport(extracellular via diffusion) | methane [extracellular space] ⇌ methane [periplasm] | several | - | - | -
2,3-dihydroxypropane 1-sulfonate transport via diffusion | 3-sulfopropanediol(1-) [extracellular space] ⇌ 3-sulfopropanediol(1-) [periplasm] | several | - | HBOKIJIA_04632 | -
2-Deoxy-D-glucose transport via diffusion (extracellular) | 2-deoxy-D-glucopyranose [extracellular space] ⇌ 2-deoxy-D-glucopyranose [periplasm] | several | - | HBOKIJIA_02231 or HBOKIJIA_00827 or HBOKIJIA_02931 or HBOKIJIA_01546 | -
sulphoquinovose transport via diffusion | 6-sulfo-alpha-D-quinovose(1-) [extracellular space] ⇌ 6-sulfo-alpha-D-quinovose(1-) [periplasm] | several | - | HBOKIJIA_04632 | -
Cob(1)alamin transport via ton system (extermal) | cob(I)alamin(1-) [extracellular space] + hydron [periplasm] → cob(I)alamin(1-) [periplasm] + hydron [cytosol] | several | - | HBOKIJIA_01909 and HBOKIJIA_03890 and HBOKIJIA_03889 and HBOKIJIA_00091 | -
Cobinamide transport via ton system (extermal) | cobinamide [extracellular space] + hydron [periplasm] → cobinamide [periplasm] + hydron [cytosol] | several | - | HBOKIJIA_01909 and HBOKIJIA_03890 and HBOKIJIA_03889 and HBOKIJIA_00091 | -
Ai2 transport, outer membrane | (2R,4S)-2-methyltetrahydrofuran-2,3,3,4-tetrol [extracellular space] ⇌ (2R,4S)-2-methyltetrahydrofuran-2,3,3,4-tetrol [periplasm] | several | - | HBOKIJIA_02931 or HBOKIJIA_01546 or HBOKIJIA_00827 or HBOKIJIA_02231 | -
cesium transport via diffusion | caesium(1+) [extracellular space] ⇌ caesium(1+) [periplasm] | several | - | HBOKIJIA_01546 or HBOKIJIA_02931 or HBOKIJIA_00827 or HBOKIJIA_02231 | -
Adenosylcobalimin transport via ton system (extermal) | cobamamide [extracellular space] + hydron [periplasm] → cobamamide [periplasm] + hydron [cytosol] | several | - | HBOKIJIA_01909 and HBOKIJIA_03890 and HBOKIJIA_03889 and HBOKIJIA_00091 | -
methylphosphonic acid transport via diffusion (extracellular to periplasm) | methylphosphonate(1-) [extracellular space] ⇌ methylphosphonate(1-) [periplasm] | several | - | HBOKIJIA_01546 or HBOKIJIA_00827 or HBOKIJIA_02931 or HBOKIJIA_02231 | -
p-aminobenzoyl glutamate transport via diffusion (extracellular to periplasm) | N-(4-aminobenzoyl)-L-glutamate [extracellular space] ⇌ N-(4-aminobenzoyl)-L-glutamate [periplasm] | several | - | HBOKIJIA_00827 or HBOKIJIA_02231 or HBOKIJIA_02931 or HBOKIJIA_01546 | -
Novobiocin transport via TolC system | hydron [periplasm] + novobiocin [periplasm] → hydron [cytosol] + novobiocin [extracellular space] | several | - | (HBOKIJIA_01027 and HBOKIJIA_03864 and HBOKIJIA_03161) or (HBOKIJIA_01027 and HBOKIJIA_03864 and HBOKIJIA_01026) | -
Novobiocin transport via diffusion (extracellular to periplasm) | novobiocin [extracellular space] ⇌ novobiocin [periplasm] | several | - | none (spontaneous) | -
Rifampin transport via TolC system | hydron [periplasm] + rifampicin [periplasm] → hydron [cytosol] + rifampicin [extracellular space] | several | - | (HBOKIJIA_01027 and HBOKIJIA_03864 and HBOKIJIA_01026) or (HBOKIJIA_01027 and HBOKIJIA_03864 and HBOKIJIA_03161) | -
Rifampin transport via diffusion (extracellular to periplasm) | rifampicin [extracellular space] ⇌ rifampicin [periplasm] | several | - | none (spontaneous) | -